A KEGG organism pathway
Organism: Wolbachia endosymbiont of Ostrinia scapulalis (Prokaryotes > Bacteria > Alphaproteobacteria > Wolbachia)
Derived from the reference map by orthology, which does not show that the pathway is active here.

Reactions
- Malonyl-CoA + Acyl-carrier protein => Malonyl-[acyl-carrier protein]. Malonyl-CoA + Acyl-carrier protein <=> CoA + Malonyl-[acyl-carrier protein] (R01626, EC 2.3.1.39). Catalysed by [acyl-carrier-protein] S-malonyltransferase: fabD (M1L26_000971).
- Apo-[acyl-carrier protein] => Acyl-carrier protein. CoA + Apo-[acyl-carrier protein] <=> Adenosine 3',5'-bisphosphate + Acyl-carrier protein (R01625, EC 2.7.8.7). Catalysed by holo-[acyl-carrier protein] synthase: M1L26_000673.

Other genes on the map
- acpP (M1L26_001099): acyl carrier protein [K02078]

The pathway described above: Mycolic acid biosynthesis - Wolbachia endosymbiont of Ostrinia scapulalis
KEGG pathway wek00074
Class: Metabolism > Lipid metabolism
